# Fatty acid metabolism - Streptomyces laculatispora
KEGG pathway slai01212
Organism: Streptomyces laculatispora (Prokaryotes > Bacteria > Actinomycetota > Streptomyces)
The steps and any description are KEGG's general ones. This genome's genes are matched to them by orthology.
Only part of this genome's gene assignments is listed here.
Class: Pathway map

Reactions:
Acetyl-[acyl-carrier protein] + Malonyl-[acyl-carrier protein] => Acetoacetyl-[acp]. Acetyl-[acyl-carrier protein] + Malonyl-[acyl-carrier protein] <=> Acetoacetyl-[acp] + CO2 + Acyl-carrier protein (R04355, EC 2.3.1.179). Catalysed by 3-oxoacyl-[acyl-carrier-protein] synthase II: fabF (P8A22_27100).
Acetoacetyl-[acp] => (3R)-3-Hydroxybutanoyl-[acyl-carrier protein]. (3R)-3-Hydroxybutanoyl-[acyl-carrier protein] + NADP+ <=> Acetoacetyl-[acp] + NADPH + H+ (R04533, EC 1.1.1.100). Catalysed by 3-oxoacyl-[acyl-carrier protein] reductase: P8A22_22595.
Butyryl-[acp] + Malonyl-[acyl-carrier protein] => 3-Oxohexanoyl-[acp]. Butyryl-[acp] + Malonyl-[acyl-carrier protein] <=> 3-Oxohexanoyl-[acp] + CO2 + Acyl-carrier protein (R04952, EC 2.3.1.179). Catalysed by 3-oxoacyl-[acyl-carrier-protein] synthase II: fabF.
3-Oxohexanoyl-[acp] => (3R)-3-Hydroxyhexanoyl-[acyl-carrier protein]. (3R)-3-Hydroxyhexanoyl-[acyl-carrier protein] + NADP+ <=> 3-Oxohexanoyl-[acp] + NADPH + H+ (R04953, EC 1.1.1.100). Catalysed by 3-oxoacyl-[acyl-carrier protein] reductase: P8A22_22595.
Hexanoyl-[acp] + Malonyl-[acyl-carrier protein] => 3-Oxooctanoyl-[acp]. Hexanoyl-[acp] + Malonyl-[acyl-carrier protein] <=> 3-Oxooctanoyl-[acp] + CO2 + Acyl-carrier protein (R04957, EC 2.3.1.179). Catalysed by 3-oxoacyl-[acyl-carrier-protein] synthase II: fabF.
3-Oxooctanoyl-[acp] => (3R)-3-Hydroxyoctanoyl-[acyl-carrier protein]. (3R)-3-Hydroxyoctanoyl-[acyl-carrier protein] + NADP+ <=> 3-Oxooctanoyl-[acp] + NADPH + H+ (R04536, EC 1.1.1.100). Catalysed by 3-oxoacyl-[acyl-carrier protein] reductase: P8A22_22595.
Octanoyl-[acp] + Malonyl-[acyl-carrier protein] => 3-Oxodecanoyl-[acp]. Octanoyl-[acp] + Malonyl-[acyl-carrier protein] <=> 3-Oxodecanoyl-[acp] + CO2 + Acyl-carrier protein (R04960, EC 2.3.1.179). Catalysed by 3-oxoacyl-[acyl-carrier-protein] synthase II: fabF.
3-Oxodecanoyl-[acp] => (3R)-3-Hydroxydecanoyl-[acyl-carrier protein]. (3R)-3-Hydroxydecanoyl-[acyl-carrier protein] + NADP+ <=> 3-Oxodecanoyl-[acp] + NADPH (R04534, EC 1.1.1.100). Catalysed by 3-oxoacyl-[acyl-carrier protein] reductase: P8A22_22595.
Decanoyl-[acp] + Malonyl-[acyl-carrier protein] => 3-Oxododecanoyl-[acp]. Decanoyl-[acp] + Malonyl-[acyl-carrier protein] <=> 3-Oxododecanoyl-[acp] + CO2 + Acyl-carrier protein (R04963, EC 2.3.1.179). Catalysed by 3-oxoacyl-[acyl-carrier-protein] synthase II: fabF.
3-Oxododecanoyl-[acp] => (3R)-3-Hydroxydodecanoyl-[acyl-carrier protein]. (3R)-3-Hydroxydodecanoyl-[acyl-carrier protein] + NADP+ <=> 3-Oxododecanoyl-[acp] + NADPH + H+ (R04964, EC 1.1.1.100). Catalysed by 3-oxoacyl-[acyl-carrier protein] reductase: P8A22_22595.
Dodecanoyl-[acyl-carrier protein] + Malonyl-[acyl-carrier protein] => 3-Oxotetradecanoyl-[acp]. Dodecanoyl-[acyl-carrier protein] + Malonyl-[acyl-carrier protein] <=> 3-Oxotetradecanoyl-[acp] + CO2 + Acyl-carrier protein (R04726, EC 2.3.1.179). Catalysed by 3-oxoacyl-[acyl-carrier-protein] synthase II: fabF.
3-Oxotetradecanoyl-[acp] => (3R)-3-Hydroxytetradecanoyl-[acyl-carrier protein]. (3R)-3-Hydroxytetradecanoyl-[acyl-carrier protein] + NADP+ <=> 3-Oxotetradecanoyl-[acp] + NADPH + H+ (R04566, EC 1.1.1.100). Catalysed by 3-oxoacyl-[acyl-carrier protein] reductase: P8A22_22595.
Tetradecanoyl-[acp] + Malonyl-[acyl-carrier protein] => 3-Oxohexadecanoyl-[acp]. Tetradecanoyl-[acp] + Malonyl-[acyl-carrier protein] <=> 3-Oxohexadecanoyl-[acp] + CO2 + Acyl-carrier protein (R04968, EC 2.3.1.179). Catalysed by 3-oxoacyl-[acyl-carrier-protein] synthase II: fabF.
3-Oxohexadecanoyl-[acp] => (3R)-3-Hydroxypalmitoyl-[acyl-carrier protein]. (3R)-3-Hydroxypalmitoyl-[acyl-carrier protein] + NADP+ <=> 3-Oxohexadecanoyl-[acp] + NADPH + H+ (R04543, EC 1.1.1.100). Catalysed by 3-oxoacyl-[acyl-carrier protein] reductase: P8A22_22595.
3-Oxohexanoyl-CoA <=> Butanoyl-CoA + Acetyl-CoA. Acetyl-CoA + Butanoyl-CoA <=> CoA + 3-Oxohexanoyl-CoA (R01177, EC 2.3.1.9). Catalysed by acetyl-CoA C-acetyltransferase: P8A22_04280, P8A22_07185, P8A22_11805, P8A22_22600, P8A22_23795, P8A22_27450, P8A22_33555, P8A22_36865.
Acetoacetyl-CoA <=> Acetyl-CoA. 2 Acetyl-CoA <=> CoA + Acetoacetyl-CoA (R00238, EC 2.3.1.9). Catalysed by acetyl-CoA C-acetyltransferase: P8A22_04280, P8A22_07185, P8A22_11805, P8A22_22600, P8A22_23795, P8A22_27450, P8A22_33555, P8A22_36865.
Hexadecanoic acid => Palmitoyl-CoA. ATP + Hexadecanoic acid + CoA <=> AMP + Palmitoyl-CoA + Diphosphate (R01280, EC 6.2.1.3). Catalysed by long-chain-fatty-acid---CoA ligase: P8A22_01065, P8A22_35520.
Hexadecanoyl-[acp] => 3-Oxostearoyl-[acp]. Hexadecanoyl-[acp] + Malonyl-[acyl-carrier protein] <=> 3-Oxostearoyl-[acp] + Acyl-carrier protein + CO2 (R07762, EC 2.3.1.179). Catalysed by 3-oxoacyl-[acyl-carrier-protein] synthase II: fabF.
3-Oxostearoyl-[acp] => (3R)-3-Hydroxyoctadecanoyl-[acyl-carrier protein]. 3-Oxostearoyl-[acp] + NADPH + H+ <=> (3R)-3-Hydroxyoctadecanoyl-[acyl-carrier protein] + NADP+ (R07763, EC 1.1.1.100). Catalysed by 3-oxoacyl-[acyl-carrier protein] reductase: P8A22_22595.
Links Stearoyl-CoA and Oleoyl-CoA. Stearoyl-CoA + NADPH + H+ + Oxygen <=> Oleoyl-CoA + NADP+ + 2 H2O (R12048, EC 1.14.19.-). Catalysed by NADPH-dependent stearoyl-CoA 9-desaturase: P8A22_20840.

Modules complete in this genome:
beta-Oxidation, acyl-CoA synthesis (M00086)
